Cardiolipin Biosynthesis CL(18:0/18:0/22:5(4Z,7Z,10Z,13Z,16Z)/22:6(4Z,7Z,10Z,13Z,16Z,19Z)) (SMP0078276, PW079292)

Organism: Bos taurus
Category: Metabolic

Description:
Cardiolipin (CL) is an important component of the inner mitochondrial membrane where it constitutes about 20% of the total lipid composition. It is essential for the optimal function of numerous enzymes that are involved in mitochondrial energy metabolism. (Wikipedia) Cardiolipin biosynthesis occurs mainly in the mitochondria, but there also exists an alternative synthesis route for CDP-diacylglycerol that takes place in the endoplasmic reticulum. This second route may supplement this pathway. All membrane-localized enzymes are coloured dark green in the image. First, dihydroxyacetone phosphate (or glycerone phosphate) from glycolysis is used by the cytosolic enzyme glycerol-3-phosphate dehydrogenase [NAD(+)] to synthesize sn-glycerol 3-phosphate. Second, the mitochondrial outer membrane enzyme glycerol-3-phosphate acyltransferase esterifies an acyl-group to the sn-1 position of sn-glycerol 3-phosphate to form 1-acyl-sn-glycerol 3-phosphate (lysophosphatidic acid or LPA). Third, the enzyme 1-acyl-sn-glycerol-3-phosphate acyltransferase converts LPA into phosphatidic acid (PA or 1,2-diacyl-sn-glycerol 3-phosphate) by esterifying an acyl-group to the sn-2 position of the glycerol backbone. PA is then transferred to the inner mitochondrial membrane to continue cardiolipin synthesis. Fourth, magnesium-dependent phosphatidate cytidylyltransferase catalyzes the conversion of PA into CDP-diacylglycerol. Fifth, CDP-diacylglycerol--glycerol-3-phosphate 3-phosphatidyltransferase synthesizes phosphatidylglycerophosphate (PGP). Sixth, phosphatidylglycerophosphatase and protein-tyrosine phosphatase dephosphorylates PGP to form phosphatidylglycerol (PG). Last, cardiolipin synthase catalyzes the synthesis of cardiolipin by transferring a phosphatidyl group from a second CDP-diacylglycerol to PG. It requires a divalent metal cation cofactor.

Reactions and transport:
1. NADH + Dihydroxyacetone phosphate + Hydrogen Ion => NAD + Glycerol 3-phosphate; catalyst: Glycerol-3-phosphate dehydrogenase [NAD(+)], cytoplasmic (GPD1)
2. Stearoyl-CoA + Glycerol 3-phosphate => Coenzyme A + LPA(18:0/0:0); catalyst: Dihydroxyacetone phosphate acyltransferase (GNPAT)
3. Stearoyl-CoA + LPA(18:0/0:0) => Coenzyme A + PA(18:0/18:0); catalyst: 1-acyl-sn-glycerol-3-phosphate acyltransferase delta (AGPAT4)
4. Transport: PA(18:0/18:0) [Mitochondrial Outer Membrane] => PA(18:0/18:0) [Mitochondrial Inner Membrane]
5. Cytidine triphosphate + PA(18:0/18:0) => Pyrophosphate + CDP-DG(18:0/18:0); catalyst: Phosphatidate cytidylyltransferase 2 (CDS2); EC 2.7.7.41
6. CDP-DG(18:0/18:0) + Glycerol 3-phosphate => Cytidine monophosphate + PGP(18:0/18:0); catalyst: CDP-diacylglycerol--glycerol-3-phosphate 3-phosphatidyltransferase, mitochondrial (PGS1); EC 2.7.8.5
7. Water + PGP(18:0/18:0) => PG(18:0/18:0) + Phosphate; catalyst: Protein tyrosine phosphatase, mitochondrial 1 (PTPMT1)
8. PG(18:0/18:0) + CDP-DG(22:5(4Z,7Z,10Z,13Z,16Z)/22:6(4Z,7Z,10Z,13Z,16Z,19Z)) => Cytidine monophosphate + CL(18:0/18:0/22:5(4Z,7Z,10Z,13Z,16Z)/22:6(4Z,7Z,10Z,13Z,16Z,19Z)); catalyst: CRLS1 protein (CRLS1)

Linked pathways:
Glycolysis via Dihydroxyacetone phosphate

Proteins:
Glycerol-3-phosphate dehydrogenase [NAD(+)], cytoplasmic (GPD1, Q5EA88); Phosphatidate cytidylyltransferase 2 (CDS2, A0JNC1); Dihydroxyacetone phosphate acyltransferase (GNPAT, A4IF87); CDP-diacylglycerol--glycerol-3-phosphate 3-phosphatidyltransferase, mitochondrial (PGS1, Q2KJ28); CRLS1 protein (CRLS1, A5PJS7); Protein tyrosine phosphatase, mitochondrial 1 (PTPMT1, Q2NKZ7); 1-acyl-sn-glycerol-3-phosphate acyltransferase delta (AGPAT4, Q5E9R2)

Metabolites:
CDP-DG(18:0/18:0); CDP-DG(22:5(4Z,7Z,10Z,13Z,16Z)/22:6(4Z,7Z,10Z,13Z,16Z,19Z)); CL(18:0/18:0/22:5(4Z,7Z,10Z,13Z,16Z)/22:6(4Z,7Z,10Z,13Z,16Z,19Z)); Coenzyme A; Cytidine monophosphate; Cytidine triphosphate; Dihydroxyacetone phosphate; Glycerol 3-phosphate; Hydrogen Ion; LPA(18:0/0:0); NAD; NADH; PA(18:0/18:0); PG(18:0/18:0); PGP(18:0/18:0); Phosphate; Pyrophosphate; Stearoyl-CoA; Water